Oxidative Phosphorylation in Acidobacterium capsulatum ATCC 51196
Subsystem of EMBL GEMs Acidobacterium capsulatum ATCC 51196, a genome-scale metabolic model of Acidobacterium capsulatum ATCC 51196. It holds 13 reactions and 15 genes.
The model file names no subsystems; reactions are grouped by the subsystem or pathway that their identifiers have in BiGG, VMH, KEGG or MetaCyc, so a group may be only a fragment of its pathway.

reaction | equation | compartment | EC | gene rule | PMID
Calcium transport via ABC system | ATP [cytosol] + H2O [cytosol] + Calcium [extracellular space] -> ADP [cytosol] + Calcium [cytosol] + H+ [cytosol] + Phosphate [cytosol] | several | 3.6.3.8 | WP_083770546.1 | -
L-Lactate dehydrogenase (ubiquinone) | L-Lactate + Ubiquinone-8 -> Pyruvate + Ubiquinol-8 | cytosol | 1.1.2.3 | WP_012680413.1 and WP_012680414.1 and WP_085947575.1 | -
Pyruvate oxidase | H2O + Pyruvate + Ubiquinone-8 -> Acetate + CO2 + Ubiquinol-8 | cytosol | - | WP_015898137.1 | -
L-Lactate dehydrogenase (menaquinone) | L-Lactate + Menaquinone 8 -> Menaquinol 8 + Pyruvate | cytosol | 1.1.2.3 | WP_012680413.1 and WP_012680414.1 and WP_085947575.1 | -
NADH dehydrogenase (menaquinone-8 & 0 protons) | H+ + Menaquinone 8 + NADH -> Menaquinol 8 + NAD+ | cytosol | - | WP_015896457.1 | -
NADH dehydrogenase (ubiquinone-8 ) | H+ + NADH + Ubiquinone-8 -> NAD+ + Ubiquinol-8 | cytosol | - | WP_015896457.1 or WP_015897644.1 | -
NADPH Quinone Reductase (Ubiquinone-8) | H+ + NADPH + Ubiquinone-8 -> NADP+ + Ubiquinol-8 | cytosol | - | WP_083770668.1 | -
NAD transhydrogenase | NAD+ + NADPH -> NADH + NADP+ | cytosol | 1.6.1.3 | WP_015897467.1 | -
QRr | H+ + NADPH + Ubiquinone -> NADP+ + Ubiquinol | cytosol | - | WP_015896612.1 | -
Thioredoxin reductase (NADPH) | H+ + NADPH + Oxidized thioredoxin -> NADP+ + Reduced thioredoxin | cytosol | 1.8.1.9 | WP_015896619.1 or WP_015897764.1 or WP_015897774.1 or WP_083770559.1 or (WP_012680632.1 and WP_015897764.1) or (WP_015897764.1 and WP_083770559.1) | -
Thiosulfate Dehydrogenase ubiquinone 8  periplasm | Ubiquinol-8 [cytosol] + 2 H+ [periplasm] + Thiosulfate [periplasm] -> 2 H+ [cytosol] + Ubiquinone-8 [cytosol] + Hydrogen sulfide [periplasm] + Sulfite [periplasm] | several | - | - | -
NADH dehydrogenase (demethylmenaquinone-8 & 0 protons) | 2-Demethylmenaquinone 8 + H+ + NADH -> 2-Demethylmenaquinol 8 + NAD+ | cytosol | - | WP_015896457.1 | -
Thiosulfate Dehydrogenase Demethylmenaquinol 8  periplasm | 2-Demethylmenaquinol 8 [cytosol] + 2 H+ [periplasm] + Thiosulfate [periplasm] -> 2-Demethylmenaquinone 8 [cytosol] + 2 H+ [cytosol] + Hydrogen sulfide [periplasm] + Sulfite [periplasm] | several | - | - | -